Amino acids and related molecules in an organism or community that the file does not name
Subsystem of SRR9206167.asm1 (Gibbons-Lab/2021_microbiome_course_data), a genome-scale metabolic model of an organism or community that the file does not name. It holds 13 reactions and 12 genes.
The model file names no subsystems; reactions are grouped by the subsystem or pathway that their identifiers have in BiGG, VMH, KEGG or MetaCyc, so a group may be only a fragment of its pathway.

1. Dihydroxy acid dehydratase  2 3 dihydroxy 3 methylpentanoate (DHAD3)
   (R)-2,3-Dihydroxy-3-methylpentanoate -> R 2 Oxo 3 methylpentanoate + H2O  (cytosol)
   Genes: k141_55_31

2. Isoleucine dehydrogenase (ILEDHr), EC 1.4.1.20, 1.4.1.9
   H2O + L-Isoleucine + Nicotinamide adenine dinucleotide <-> R 2 Oxo 3 methylpentanoate + H+ + Nicotinamide adenine dinucleotide - reduced + Ammonium  (cytosol)

3. Imidazole glycerol 3 phosphate synthase (IG3PS_1), EC 2.4.2.-, 4.1.3.-
   L-Glutamine + 5-[(5-phospho-1-deoxyribulos-1-ylamino)methylideneamino]-1-(5-phosphoribosyl)imidazole-4-carboxamide -> 5-Amino-1-(5-Phospho-D-ribosyl)imidazole-4-carboxamide + D-erythro-1-(Imidazol-4-yl)glycerol 3-phosphate + L-Glutamate + H+  (cytosol)
   Genes: k141_42_34 or (k141_42_32 and k141_42_34)

4. Imidazoleglycerol phosphate dehydratase (IGPDH_1), EC 4.2.1.19
   D-erythro-1-(Imidazol-4-yl)glycerol 3-phosphate -> H2O + 3-(Imidazol-4-yl)-2-oxopropyl phosphate  (cytosol)
   Genes: k141_42_31

5. Histidinol phosphate transaminase (HSTPTr), EC 2.6.1.9
   L-Glutamate + 3-(Imidazol-4-yl)-2-oxopropyl phosphate <-> 2-Oxoglutarate + L-Histidinol phosphate  (cytosol)
   Genes: k141_42_30

6. Ornithine transaminase (ORNTA_1), EC 2.6.1.13
   2-Oxoglutarate + L Ornithine -> L-Glutamate 5-semialdehyde + L-Glutamate  (cytosol)
   Genes: k141_53_142

7. Imidazolonepropionase (IZPN_1), EC 3.5.2.7
   4-Imidazolone-5-propanoate + H2O -> N-Formimidoyl-L-glutamate  (cytosol)
   Genes: k141_36_16

8. Ornithine carbamoyltransferase (OCBT_1), EC 2.1.3.3
   Carbamoyl phosphate + L Ornithine <-> L-Citrulline + H+ + Phosphate  (cytosol)
   Genes: k141_14_36

9. Phosphoribosyl AMP cyclohydrolase (PRAMPC_1), EC 3.5.4.19
   H2O + 1-(5-Phosphoribosyl)-AMP -> 1-(5-Phosphoribosyl)-5-[(5-phosphoribosylamino)methylideneamino]imidazole-4-carboxamide  (cytosol)
   Genes: k141_42_35

10. Tryptophanase  L cysteine (TRPAS1), EC 4.4.1.1, 4.4.1.28, 4.4.1.8
   L-Cysteine + H2O -> Hydrogen sulfide + Ammonium + Pyruvate  (cytosol)
   Genes: k141_57_126

11. 2 keto 4 methylthiobutyrate transamination (UNK5)
   2-keto-4-methylthiobutyrate + L-Aspartate -> L-Methionine + Oxaloacetate  (cytosol)
   Genes: k141_36_40

12. L methionine S oxide reductase  H2O2 (METSR_S2)
   Hydrogen peroxide + L-Methionine -> H2O + L Methionine S oxide  (cytosol)
   Genes: k141_36_17

13. L methionine S oxide reductase  trdrd (METSR_S1), EC 1.8.4.13, 1.8.4.14
   L Methionine S oxide + Reduced thioredoxin -> H2O + L-Methionine + Oxidized thioredoxin  (cytosol)
   Genes: k141_36_17

Genes: k141_55_31, k141_42_30, k141_42_34, k141_42_32, k141_42_31, k141_36_16, k141_36_17, k141_14_36, k141_53_142, k141_42_35, k141_57_126, k141_36_40